Glyoxylate Metabolism in an organism or community that the file does not name
Subsystem of 156 (SBRG/bigg_models), a genome-scale metabolic model of an organism or community that the file does not name. It holds 4 reactions and 4 genes.

- H+ + 2 Glyoxylate → CO2 + 2-Hydroxy-3-oxopropanoate in the cytosol. Glyoxalate carboligase (EC 4.1.1.47), encoded by LF82_0816.
- ATP + (R)-Glycerate → H+ + ADP + 3-Phospho-D-glycerate in the cytosol. Glycerate kinase (EC 2.7.1.31), encoded by LF82_0889.
- H+ + Glyoxylate + NADH → NAD+ + Glycolate in the cytosol. Glycolate dehydrogenase (NAD) (EC 1.1.1.26, 1.1.1.29, 1.1.1.79), encoded by LF82_0826 or LF82_0825.
- NADPH + H+ + Glyoxylate → Glycolate + NADP+ in the cytosol. Glycolate dehydrogenase (NADP) (EC 1.1.1.79), encoded by LF82_0825 or LF82_0826.